Exchange/demand reaction in Sulfolobus solfataricus P2
Subsystem of AGORA 1.03 Sulfolobus solfataricus P2, a genome-scale metabolic model of Sulfolobus solfataricus P2. It holds 135 reactions and 24 genes.

- ATP + H2O -> ADP + H+ + phosphate in the cytosol. Demand for ATP, Cytosolic, no gene assigned.
- -> DNA replication in the cytosol. DNA replication, encoded by unknown genes and g.637.peg.2731 and g.637.peg.2689 and unknown genes.
- -> Protein biosynthesis in the cytosol. Protein biosynthesis, encoded by unknown genes and g.637.peg.2184 and unknown genes and g.637.peg.2200 and unknown genes and g.637.peg.1992 and unknown genes and g.637.peg.2808 and g.637.peg.2833 and unknown gene and g.637.peg.2675 and unknown genes and g.637.peg.1381 and g.637.peg.2520 and unknown genes and g.637.peg.1823 and unknown genes and g.637.peg.114 and unknown genes and g.637.peg.2921 and unknown genes and g.637.peg.2575 and g.637.peg.2088 and unknown genes and g.637.peg.1638 and g.637.peg.2063 and g.637.peg.2119 and unknown genes and (g.637.peg.2326 or g.637.peg.2668) and unknown genes and g.637.peg.2308 and g.637.peg.1305 and unknown genes and g.637.peg.2669 and unknown gene.
- -> RNA transcription in the cytosol. RNA transcription, encoded by unknown genes and g.637.peg.990 and unknown genes.
Boundary reactions, cytosol, leaves the system: 4-Hydroxy-benzyl alcohol; L-homocysteine.
Boundary reactions, cytosol, both ways: 4,5-dihydroxy-2,3-pentanedione; Produced biomass.
Boundary reactions, extracellular space, both ways: 1,2-Diacyl-sn-glycerol (dioctadecanoyl, n-C18:0); (S)-propane-1,2-diol; meso-2,6-Diaminoheptanedioate; 2-Demethylmenaquinone 8; 2-Oxobutanoate; (3,4-dihydroxyphenyl)acetate; 3-Hydroxyphenylacetate; 3-methyl-2-oxopentanoate; (4-hydroxyphenyl)acetaldehyde; acetate; Adenine; Adenosine; D-alanine; L-alanine; L-alanyl-L-aspartate; L-alanyl-L-glutamine; L-alanyl-L-glutamate; L-alanylglycine; L-alanyl-L-histidine; L-alanyl-L-leucine; L-alanyl-L-threonine; Allantoin; D-Arabinose; L-arabinose; L-argininium(1+); L-asparagine; arsenite; arsenate; L-aspartate(1-); calcium(2+); cellobiose; L-cysteinylglycine; Citrate; Chloride; carbon dioxide; Co2+; cytosine; Cu2+; L-cysteine; Cytidine; 2-deoxyadenosine; Fe2+; Fe3+; Folate; Formate; D-Galactose; glycolaldehyde; D-glucose; L-glutamine; L-glutamate(1-); Glycine; Glycyl-L-asparagine; Glycyl-L-aspartate; Glycerol; glycolate; Gly-Cys; Glycyl-L-glutamine; Glycyl-L-glutamate; Glycylleucine; Glycyl-L-methionine; Glycylphenylalanine; Glycylproline; Glycyl-L-tyrosine; Guanosine; Guanine; proton; Water; Hydrogen sulfide; L-histidine; L-isoleucine; potassium; (S)-lactate; Lactose; L-leucine; L-lysinium(1+); (S)-malate(2-); Maltose; Maltohexaose; maltotriose; D-Mannose; Melibiose; L-methionine; L-methionyl-L-alanine; magnesium; Mn2+; Menaquinone 8; Nicotinate; Ammonium; Nitrite; Nitrate; O2; octadecanoate (n-C18:0); L-phenylalanine; Protoheme; hydrogenphosphate; (R)-Pantothenate; propionate; L-proline; Putrescine; Pyridoxamine; Pyridoxal; Pyridoxine; Ubiquinone-8; Raffinose; D-ribose; Riboflavin; L-Rhamnose; L-serine; Siroheme; Sulfite; sulfate; Spermidine; starch, structure 1 (1,6-{7[1,4-Glc], 4[1,4-Glc]}); starch, structure 2 (1,6-{2[1,4-Glc], [1,4-Glc]}); Succinate; Sucrose; Thiamin; L-threonine; Thymidine; L-tryptophan; tetradecanoate (n-C14:0); tyraminium; L-tyrosine; uracil; L-valine; aldehydo-D-xylose; Zinc.

Genes: g.637.peg.2731, g.637.peg.2689, g.637.peg.2184, g.637.peg.2200, g.637.peg.1992, g.637.peg.2808, g.637.peg.2833, g.637.peg.2675, g.637.peg.1381, g.637.peg.2520, g.637.peg.1823, g.637.peg.114, g.637.peg.2921, g.637.peg.2575, g.637.peg.2088, g.637.peg.1638, g.637.peg.2063, g.637.peg.2119, g.637.peg.2326, g.637.peg.2668, g.637.peg.2308, g.637.peg.1305, g.637.peg.2669, g.637.peg.990